A KEGG organism pathway
Organism: Rhodococcus sp. JVH1 (Prokaryotes > Bacteria > Actinomycetota > Rhodococcus)
Derived from the reference map by orthology, which does not show that the pathway is active here.
Only part of this genome's gene assignments is listed here.

## Reactions
  (6Z,9Z,12Z,15Z,18Z,21Z)-Tetracosahexaenoyl-CoA => (2E,6Z,9Z,12Z,15Z,18Z,21Z)-Tetracosaheptaenoyl-CoA. (6Z,9Z,12Z,15Z,18Z,21Z)-Tetracosahexaenoyl-CoA + Oxygen <=> (2E,6Z,9Z,12Z,15Z,18Z,21Z)-Tetracosaheptaenoyl-CoA + Hydrogen peroxide (R07934, EC 1.3.3.6). Catalysed by acyl-CoA oxidase: JVH1_27050.
  (6Z,9Z,12Z,15Z,18Z)-Tetracosapentaenoyl-CoA => (2E,6Z,9Z,12Z,15Z,18Z)-Tetracosahexaenoyl-CoA. (6Z,9Z,12Z,15Z,18Z)-Tetracosapentaenoyl-CoA + Oxygen <=> (2E,6Z,9Z,12Z,15Z,18Z)-Tetracosahexaenoyl-CoA + Hydrogen peroxide (R07950, EC 1.3.3.6). Catalysed by acyl-CoA oxidase: JVH1_27050.
  Palmitoyl-CoA => Hexadecanoic acid. Palmitoyl-CoA + H2O <=> CoA + Hexadecanoic acid (R01274, EC 3.1.2.20). Catalysed by acyl-CoA thioesterase II: JVH1_01550.
  Octadecanoyl-[acyl-carrier protein] => Oleoyl-[acyl-carrier protein]. Octadecanoyl-[acyl-carrier protein] + 2 Reduced ferredoxin + Oxygen + 2 H+ <=> Oleoyl-[acyl-carrier protein] + 2 Oxidized ferredoxin + 2 H2O (R03370, EC 1.14.19.2). Catalysed by acyl-[acyl-carrier protein] desaturase: JVH1_25990.
  Links Stearoyl-CoA and Oleoyl-CoA. Stearoyl-CoA + NADPH + H+ + Oxygen <=> Oleoyl-CoA + NADP+ + 2 H2O (R12048, EC 1.14.19.-). Catalysed by NADPH-dependent stearoyl-CoA 9-desaturase: JVH1_09865.

The pathway described above: Biosynthesis of unsaturated fatty acids - Rhodococcus sp. JVH1
KEGG pathway rhoj01040
Class: Metabolism > Lipid metabolism
